Path2Models BMID000000142741: Biosynthesis of vancomycin group antibiotics
Organism: Neisseria meningitidis serogroup B (strain M04-240196)
1 reaction and 2 genes.
The model assigns no subsystems; reactions are grouped by the KEGG pathway of their KEGG reaction, so a group may be only a fragment of its pathway. Arrows are two-way because the pipeline did not curate directions.

1. dTDPglucose 4,6-hydro-lyase, EC 4.2.1.46
   H2O + dTDP-4-dehydro-6-deoxy-alpha-D-glucose ⇌ dTDP-alpha-D-glucose  (intracellular)
   Genes: NMBM04240196_0070 or NMBM04240196_0086